Galactose metabolism in Enterococcus faecalis ERV31
Subsystem of AGORA2 Enterococcus faecalis ERV31, a genome-scale metabolic model of Enterococcus faecalis ERV31, version 2.01. It holds 10 reactions and 19 genes.

- 2-Dehydro-3-deoxy-D-galactonate 6-phosphate <-> Glyceraldehyde 3-phosphate + Pyruvate in the cytosol. 2-dehydro-3-deoxy-6-phosphogalactonate aldolase (EC 4.1.2.21), encoded by HMPREF1332_RS08055 or WP_002372599.1.
- D-Tagatose 1,6-biphosphate <-> Dihydroxyacetone phosphate + Glyceraldehyde 3-phosphate in the cytosol. Tagatose-bisphosphate aldolase (EC 4.1.2.40), encoded by HMPREF1332_RS04365 or HMPREF1332_RS06945.
- 6-Phospho-D-galactose <-> D-Tagatose 6-phosphate in the cytosol. galactose-6-phosphate isomerase (EC 5.3.1.26), encoded by HMPREF1332_RS07075 or HMPREF1332_RS07070.
- 3-Ketolactose + H2O <-> 3-Keto-beta-D-galactose + beta D-glucose in the cytosol. 3-Ketolactose galactohydrolase, encoded by HMPREF1332_RS06935 or WP_033591986.1.
- H2O + Lactose -> D-Galactose + D-glucose in the cytosol. b-galactosidase (EC 3.2.1.23), encoded by (HMPREF1332_RS06935 or WP_033591986.1) or (WP_033591986.1 or HMPREF1332_RS06935).
- ATP + D-Galactose -> ADP + D-galactopyranose 1-phosphate + H+ in the cytosol. Galactokinase (EC 2.7.1.6), encoded by HMPREF1332_RS10310 or WP_002382071.1.
- D-galactopyranose 1-phosphate + H+ + UTP <-> Diphosphate + UDP-D-galactose(2-) in the cytosol. Galactose-1-Phosphate Uridylyltransferase (EC 2.7.7.10, 2.7.7.64), encoded by WP_025187501.1 or HMPREF1332_RS00040 or HMPREF1332_RS01995 or WP_002415968.1.
- UDPglucose <-> UDP-D-galactose(2-) in the cytosol. UDPglucose 4-Epimerase (EC 5.1.3.2), encoded by HMPREF1332_RS02005 or HMPREF1332_RS01730 or HMPREF1332_RS10010.
- D-galactopyranose 1-phosphate + UDPglucose <-> D-Glucose 1-phosphate + UDP-D-galactose(2-) in the cytosol. UDPglucose-Hexose-1-Phosphate Uridylyltransferase (EC 2.7.7.12), no gene assigned.
- D-Glucose 1-phosphate + H+ + UTP <-> Diphosphate + UDPglucose in the cytosol. UTP-Glucose-1-Phosphate Uridylyltransferase (EC 2.7.7.9), encoded by HMPREF1332_RS06660 or WP_002357314.1.